521097.5 (emmamglass/ProbioticsAndWomensHealth): Vitamin B6 metabolism
Organism: Capnocytophaga ochracea DSM 7271
8 reactions and 6 genes.
The model file names no subsystems; reactions are grouped by the subsystem or pathway that their identifiers have in BiGG, VMH, KEGG or MetaCyc, so a group may be only a fragment of its pathway.
Gene identifiers with a prefix, such as coc:Coch_2075, appear to be sequence matches in KEGG and can belong to other species.

reaction | equation | compartment | EC | gene rule | PMID
NAD-dependent threonine 4-phosphate dehydrogenase | 4-(Phosphonooxy)-threonine + NAD ⇌ 2-Amino-3-oxo-4-phosphonooxybutyrate + NADH + H+ | cytosol | 1.1.1.262 | coc:Coch_2075 or rhj:HZY79_12550 | -
rxn05116 | H+ + 2-Amino-3-oxo-4-phosphonooxybutyrate → CO2 + 3-Amino-2-oxopropyl phosphate | cytosol | - | coc:Coch_2075 or rhj:HZY79_12550 | -
pyridoxine 5'-phosphate synthase | 3-Amino-2-oxopropyl phosphate + 1-deoxy-D-xylulose5-phosphate → Pyridoxine phosphate + 2 H2O + Phosphate + H+ | cytosol | 2.6.99.2 | coc:Coch_1041 or top:TOPB45_1438 | -
1.4.3.5 (Plastidal) | O2 + Pyridoxine phosphate → Pyridoxal phosphate + H2O2 | cytosol | 1.4.3.5 | coc:Coch_0417 | -
O-Phospho-4-hydroxy-L-threonine:2-oxoglutarate aminotransferase | 4-(Phosphonooxy)-threonine + 2-Oxoglutarate ⇌ 2-Oxo-3-hydroxy-4-phosphobutanoate + L-Glutamate | cytosol | 2.6.1.52 | coc:Coch_1962 | -
1.4.3.5 (Plastidal) | Pyridoxamine phosphate + H2O + O2 → NH3 + Pyridoxal phosphate + H2O2 | cytosol | 1.4.3.5 | coc:Coch_0417 | -
Pyridoxine:oxygen oxidoreductase (deaminating) | Pyridoxol + O2 → Pyridoxal + H2O2 | cytosol | 1.1.3.12, 1.4.3.5 | coc:Coch_0417 | -
Pyridoxamine:oxygen oxidoreductase (deaminating) | PM + H2O + O2 → NH3 + H2O2 + Pyridoxal | cytosol | 1.4.3.5 | coc:Coch_0417 | -